Recon3D (esig626/Metabolic_Networks): Triacylglycerol synthesis
Organism: Homo sapiens
14 reactions and 29 genes.

1. Dihydroxyacetone Phosphate Acyltransferase (DHAPA), EC 2.3.1.42
   Dihydroxyacetone Phosphate + R Total Coenzyme A → CoA + Acyl-Dihydroxyacetone Phosphate  (cytosol)
   Genes: GNPAT
   Evidence: PMID 9459311

2. Dihydroxyacetone Phosphate Acyltransferase (DHAPAx), EC 2.3.1.42
   Dihydroxyacetone Phosphate + R Total Coenzyme A → CoA + Acyl-Dihydroxyacetone Phosphate  (peroxisome)
   Genes: GNPAT
   Evidence: PMID 9459311

3. Acyl-DHAP Reductase (ALPA_HSx), EC 1.1.1.101
   H+ + Acyl-Dihydroxyacetone Phosphate + NADP+ → NADPH + Lysophosphatidic Acid  (peroxisome)
   Evidence: PMID 23026158, 15376627
   Note: present in lung. The second pathway for PA synthesis utilizes the peroxisomal enzyme, DHAP acyltransferase, that generates acyl-DHAP from DHAP. This intermediate is then converted to lyso-PA in a NADPH-dependent reaction catalyzed by acyl-DHAP reductase. It was demonstrated that 60% of PA may be synthesized via this pathway [34].

4. Glycerol-3-Phosphate Acyltransferase (GPAM_hs), EC 2.3.1.15
   R Total Coenzyme A + Glycerol 3-Phosphate → 2 H+ + CoA + Lysophosphatidic Acid  (cytosol)
   Genes: GPAM or MBOAT2

5. 1-Acylglycerol-3-Phosphate O-Acyltransferase 1 (AGPAT1), EC 2.3.1.51
   2 H+ + R Total 2 Coenzyme A + Lysophosphatidic Acid → CoA + Phosphatidate  (cytosol)
   Genes: AGPAT2 or GPAT4 or AGPAT4 or AGPAT3 or AGPAT3 or AGPAT5 or AGPAT1 or MBOAT2
   Note: FULLR corresponds to acyl/R groups in texts. NJ

6. Phosphatidic Acid Phosphatase (PPAP), EC 3.1.3.4
   H2O + Phosphatidate → Orthophosphate + Diglyceride  (cytosol)
   Genes: PLPP2 or PLPP1 or PLPP3 or PLPP1
   Note: carbonyl and extra H balanced in R group NJ

7. Diacylglycerol Acyltransferase (DGAT), EC 1.14.19.1
   R Total 3 Coenzyme A + Diglyceride → CoA + Triglyceride  (cytosol)
   Genes: DGAT1 or DGAT2
   Evidence: PMID 11481335
   Note: FULLR corresponds to acyl/R groups in texts. NJ

8. Lipase (LPS), EC 3.1.1.3
   H2O + Triglyceride → H+ + R Total 3 Position + Diglyceride  (cytosol)
   Genes: LPL or LIPC or CEL or PNPLA3
   Evidence: PMID 1969408
   Note: carbonyl and extra H accounted for in R group NJ

9. Lipase (LPS2), EC 3.1.1.3
   H2O + Diglyceride → H+ + R Total + Monoacylglycerol 2  (cytosol)
   Genes: LPL or CEL
   Evidence: PMID 1969408
   Note: FULLR corresponds to acyl/R groups in texts. NJ

10. Lipase (LPS3), EC 3.1.1.23
   H2O + Monoacylglycerol 2 → H+ + R Total 2 Position + Glycerol  (cytosol)
   Genes: MGLL or MGLL
   Evidence: PMID 9495531

11. Monoacylglycerol Acyltransferase (MOGAT), EC 3.2.1.113
   R Total Coenzyme A + Monoacylglycerol 2 → CoA + Diglyceride  (cytosol)
   Genes: MOGAT1 or MOGAT2
   Note: FULLR corresponds to acyl/R groups in texts. NJ

12. Glycerol-3-Phosphate Acyltransferase (GPAMm_hs), EC 2.3.1.15
   R Total Coenzyme A + Glycerol 3-Phosphate → 2 H+ + CoA + Lysophosphatidic Acid  (mitochondrion)
   Genes: GPAM or GPAT3 or GPAT4 or GPAT2

13. Phospholipase (LPS4e), EC 2.3.1.21
   H2O + Phosphatidylglycerol → H+ + 1 Acyl Phosphoglycerol + R Total 2 Position  (extracellular space)
   Genes: PLA2G3
   Evidence: PMID 10713052
   Note: FULLR corresponds to acyl/R groups in texts. NJ

14. Lipase (LPSe), EC 3.1.1.3
   H2O + Triglyceride → H+ + Diglyceride + R Total 3 Position  (extracellular space)
   Genes: LIPC or LIPG or PNLIPRP1 or LIPF or PNLIPRP2 or PNLIP or LPL
   Evidence: PMID 10318835, 1379598, 1783385, 2753032, 3304425
   Note: FULLR corresponds to acyl/R groups in texts. NJ